Valine, leucine and isoleucine degradation - Francisella tularensis subsp. holarctica FSC200
KEGG pathway fti00280
Organism: Francisella tularensis subsp. holarctica FSC200 (Prokaryotes > Bacteria > other Gammaproteobacteria > Francisella)
Derived from the reference map by orthology, which does not show that the pathway is active here.
Class: Metabolism > Amino acid metabolism

Reactions:
L-Leucine <=> 4-Methyl-2-oxopentanoate. L-Leucine + 2-Oxoglutarate <=> 4-Methyl-2-oxopentanoate + L-Glutamate (R01090, EC 2.6.1.42). Catalysed by branched-chain amino acid aminotransferase: ilvE (FTS_0122).
Enzyme N6-(dihydrolipoyl)lysine => Enzyme N6-(lipoyl)lysine. Enzyme N6-(dihydrolipoyl)lysine + NAD+ <=> Enzyme N6-(lipoyl)lysine + NADH + H+ (R07618, EC 1.8.1.4). Catalysed by dihydrolipoyl dehydrogenase: lpdA (FTS_0311).
2-Methylacetoacetyl-CoA => Propanoyl-CoA + Acetyl-CoA. Propanoyl-CoA + Acetyl-CoA <=> CoA + 2-Methylacetoacetyl-CoA (R00927, EC 2.3.1.16). Catalysed by acetyl-CoA acyltransferase: fadA (FTS_0582).
Acetyl-CoA <=> Acetoacetyl-CoA. 2 Acetyl-CoA <=> CoA + Acetoacetyl-CoA (R00238, EC 2.3.1.16). Catalysed by acetyl-CoA acyltransferase: fadA.
L-Valine <=> 3-Methyl-2-oxobutanoic acid. L-Valine + 2-Oxoglutarate <=> 3-Methyl-2-oxobutanoic acid + L-Glutamate (R01214, EC 2.6.1.42). Catalysed by branched-chain amino acid aminotransferase: ilvE.
L-Isoleucine <=> (S)-3-Methyl-2-oxopentanoic acid. L-Isoleucine + 2-Oxoglutarate <=> (S)-3-Methyl-2-oxopentanoic acid + L-Glutamate (R02199, EC 2.6.1.42). Catalysed by branched-chain amino acid aminotransferase: ilvE.
